One subsystem of SRR9222047.asm1 (Gibbons-Lab/2021_microbiome_course_data), a genome-scale metabolic model of an organism or community that the file does not name: 29 reactions and 32 genes.
The model file names no subsystems; reactions are grouped by the subsystem or pathway that their identifiers have in BiGG, VMH, KEGG or MetaCyc, so a group may be only a fragment of its pathway.

1. Adenylosuccinate synthase, EC 6.3.4.4
   L-Aspartate + GTP + IMP -> N6-(1,2-Dicarboxyethyl)-AMP + GDP + 2 H+ + Phosphate  (cytosol)
   Genes: k141_8_93

2. Adenylsuccinate lyase, EC 4.3.2.2
   N6-(1,2-Dicarboxyethyl)-AMP <-> AMP + Fumarate  (cytosol)
   Genes: k141_14_22

3. Adenylosuccinate lyase, EC 4.3.2.2
   (S)-2-[5-Amino-1-(5-phospho-D-ribosyl)imidazole-4-carboxamido]succinate <-> 5-Amino-1-(5-Phospho-D-ribosyl)imidazole-4-carboxamide + Fumarate  (cytosol)
   Genes: k141_14_22

4. Phosphoribosylaminoimidazolecarboxamide formyltransferase, EC 2.1.2.3
   10-Formyltetrahydrofolate + 5-Amino-1-(5-Phospho-D-ribosyl)imidazole-4-carboxamide <-> 5-Formamido-1-(5-phospho-D-ribosyl)imidazole-4-carboxamide + 5,6,7,8-Tetrahydrofolate  (cytosol)
   Genes: k141_14_15

5. IMP cyclohydrolase, EC 2.1.2.3, 3.5.4.10
   H2O + IMP <-> 5-Formamido-1-(5-phospho-D-ribosyl)imidazole-4-carboxamide  (cytosol)
   Genes: k141_14_15

6. Phosphoribosylglycinamide formyltransferase, EC 2.1.2.2
   10-Formyltetrahydrofolate + N1-(5-Phospho-D-ribosyl)glycinamide <-> N2-Formyl-N1-(5-phospho-D-ribosyl)glycinamide + H+ + 5,6,7,8-Tetrahydrofolate  (cytosol)
   Genes: k141_13_25 or k141_14_12 or k141_14_13 or k141_14_17

7. Phosphoribosylformylglycinamidine synthase, EC 6.3.5.3
   ATP + N2-Formyl-N1-(5-phospho-D-ribosyl)glycinamide + L-Glutamine + H2O -> ADP + 2-(Formamido)-N1-(5-phospho-D-ribosyl)acetamidine + L-Glutamate + 2 H+ + Phosphate  (cytosol)
   Genes: k141_14_10

8. Phosphoribosylaminoimidazole synthase, EC 6.3.3.1
   ATP + 2-(Formamido)-N1-(5-phospho-D-ribosyl)acetamidine -> ADP + 5-amino-1-(5-phospho-D-ribosyl)imidazole + H+ + Phosphate  (cytosol)
   Genes: k141_14_12 or k141_14_17

9. Phosphoribosylaminoimidazole carboxylase, EC 6.3.4.18
   5-amino-1-(5-phospho-D-ribosyl)imidazole + ATP + Bicarbonate -> 5-phosphoribosyl-5-carboxyaminoimidazole + ADP + H+ + Phosphate  (cytosol)
   Genes: k141_14_19

10. Phosphoribosylaminoimidazole carboxylase (mutase rxn), EC 5.4.99.18
   5-amino-1-(5-phospho-D-ribosyl)imidazole-4-carboxylate <-> 5-phosphoribosyl-5-carboxyaminoimidazole  (cytosol)
   Genes: k141_14_18

11. Fumarate dependent DHORD, EC 1.3.98.1
   (S)-Dihydroorotate + Fumarate -> Orotate + Succinate  (cytosol)
   Genes: k141_35_486 or k141_7_118

12. Orotate phosphoribosyltransferase, EC 2.4.2.10
   Orotidine 5'-phosphate + Diphosphate <-> Orotate + 5-Phospho-alpha-D-ribose 1-diphosphate  (cytosol)
   Genes: k141_7_120

13. Glutamine phosphoribosyldiphosphate amidotransferase, EC 2.4.2.14
   L-Glutamine + H2O + 5-Phospho-alpha-D-ribose 1-diphosphate -> L-Glutamate + Diphosphate + 5-Phospho-beta-D-ribosylamine  (cytosol)
   Genes: k141_14_11

14. Phosphoribosylglycinamide synthase, EC 6.3.4.13
   ATP + Glycine + 5-Phospho-beta-D-ribosylamine <-> ADP + N1-(5-Phospho-D-ribosyl)glycinamide + H+ + Phosphate  (cytosol)
   Genes: k141_14_12 or k141_14_17

15. GAR transformylase-T, EC 2.1.2.-
   ATP + Formate + N1-(5-Phospho-D-ribosyl)glycinamide -> ADP + N2-Formyl-N1-(5-phospho-D-ribosyl)glycinamide + H+ + Phosphate  (cytosol)
   Genes: k141_14_13 or k141_14_19

16. Aspartate carbamoyltransferase, EC 2.1.3.2
   L-Aspartate + Carbamoyl phosphate -> N-Carbamoyl-L-aspartate + H+ + Phosphate  (cytosol)
   Genes: k141_35_159 or k141_35_160 or k141_35_161

17. Dihydroorotase, EC 3.5.2.3
   (S)-Dihydroorotate + H2O <-> N-Carbamoyl-L-aspartate + H+  (cytosol)
   Genes: k141_35_159 or k141_35_160 or k141_43_75

18. CTP synthase (glutamine), EC 6.3.4.2
   ATP + L-Glutamine + H2O + UTP -> ADP + CTP + L-Glutamate + 2 H+ + Phosphate  (cytosol)
   Genes: k141_49_192

19. Dihydoorotic acid dehydrogenase (quinone8)
   (S)-Dihydroorotate + Ubiquinone-8 -> Orotate + Ubiquinol-8  (cytosol)
   Genes: k141_7_118

20. Dihydroorotic acid (menaquinone-8)
   (S)-Dihydroorotate + Menaquinone 8 -> Menaquinol 8 + Orotate  (cytosol)
   Genes: k141_7_118 or (k141_7_117 and k141_7_118)

21. Dihydoorotic acid dehydrogenase  irreversible, EC 1.3.99.11
   (S)-Dihydroorotate + O2 -> Hydrogen peroxide + Orotate  (cytosol)
   Genes: k141_35_486 or (k141_7_117 and k141_7_118)

22. IMP dehydrogenase, EC 1.1.1.205
   H2O + IMP + Nicotinamide adenine dinucleotide -> H+ + Nicotinamide adenine dinucleotide - reduced + Xanthosine 5'-phosphate  (cytosol)
   Genes: k141_35_367 or k141_49_6 or k141_8_23

23. GMP synthase, EC 6.3.5.2
   ATP + Ammonium + Xanthosine 5'-phosphate -> AMP + GMP + 2 H+ + Diphosphate  (cytosol)
   Genes: k141_35_449 or k141_7_58

24. Guanylate kinase  GMPdATP, EC 2.7.4.8
   DATP + GMP <-> DADP + GDP  (cytosol)
   Genes: k141_13_28

25. GMP synthase, EC 6.3.5.2
   ATP + L-Glutamine + H2O + Xanthosine 5'-phosphate -> AMP + L-Glutamate + GMP + 2 H+ + Diphosphate  (cytosol)
   Genes: k141_35_449 or k141_7_58

26. Orotidine-5'-phosphate decarboxylase, EC 4.1.1.23
   H+ + Orotidine 5'-phosphate -> CO2 + UMP  (cytosol)
   Genes: k141_7_119 or k141_7_120

27. Phosphoribosylaminoimidazolesuccinocarboxamide synthase, EC 6.3.2.6
   5-amino-1-(5-phospho-D-ribosyl)imidazole-4-carboxylate + L-Aspartate + ATP -> (S)-2-[5-Amino-1-(5-phospho-D-ribosyl)imidazole-4-carboxamido]succinate + ADP + H+ + Phosphate  (cytosol)
   Genes: k141_14_9

28. YUMP synthetase
   Alpha-D-Ribose 5-phosphate + Uracil <-> H2O + Pseudouridine 5 phosphate  (cytosol)
   Genes: k141_13_87 or k141_35_156 or k141_7_135 or (k141_13_87 and k141_35_156 and k141_49_88)

29. MNXR70450
   H2O + Nicotinamide adenine dinucleotide + Uracil <-> Barbiturate + H+ + Nicotinamide adenine dinucleotide - reduced  (cytosol)

Subsystem: Purine and Pyrimidine Biosynthesis